akk_GCF_026072915.1 (Zhangjyfree/fast-mic-manuscript): dTDP-D-desosamine biosynthesis
Organism: an organism or community that the file does not name
3 reactions and 2 genes.

- Glucose-1-phosphate + TTP <=> PPi + dTDPglucose in the cytosol. dTTP:alpha-D-glucose-1-phosphate thymidylyltransferase (EC 2.7.7.24), encoded by NZ_AP025943_1_1723.
- dTDPglucose => H2O + dTDP-4-oxo-6-deoxy-D-glucose in the cytosol. dTDPglucose 4,6-hydro-lyase (EC 4.2.1.46), encoded by NZ_AP025943_1_1722.
- 2-Oxoglutarate + dTDP-4-amino-4,6-dideoxy-D-galactose <=> L-Glutamate + dTDP-4-oxo-6-deoxy-D-glucose in the cytosol. dTDP-4-amino-4,6-dideoxy-D-galactose:2-oxoglutarate aminotransferase (EC 2.6.1.59), no gene assigned.

Genes: NZ_AP025943_1_1723, NZ_AP025943_1_1722